Cardiolipin Biosynthesis CL(18:1(9Z)/12:0(3-OH)/18:1(9Z)/12:0(3-OH)) (SMP0671400)

Organism: Escherichia coli (strain MS 21-1)
Category: Metabolite Pathway / Metabolic
Propagated by homology from SMP0641527

Summary:
Phospholipids are membrane components in E. coli. The major phospholipids of E. coli are phosphatidylethanolamine, phosphatidylglycerol, and cardiolipin. All phospholipids contain sn-glycerol-3-phosphate esterified with fatty acids at the sn-1 and sn-2 positions. The reaction starts from a glycerone phosphate (dihydroxyacetone phosphate) produced in glycolysis. The glycerone phosphate is transformed into an sn-glycerol 3-phosphate (glycerol 3 phosphate) by NADPH-driven glycerol-3-phosphate dehydrogenase. sn-Glycerol 3-phosphate is transformed to a 1-acyl-sn-glycerol 3-phosphate (lysophosphatidic acid). This can be achieved by an sn-glycerol-3-phosphate acyltransferase that interacts either with a long-chain acyl-CoA or with an acyl-[acp]. The 1-acyl-sn-glycerol 3-phosphate is transformed into a 1,2-diacyl-sn-glycerol 3-phosphate (phosphatidic acid) through a 1-acylglycerol-3-phosphate O-acyltransferase. This compound is then converted into a CPD-diacylglycerol through a CTP phosphatidate cytididyltransferase. CPD-diacylglycerol can be transformed either into an L-1-phosphatidylserine or an L-1-phosphatidylglycerol-phosphate through a phosphatidylserine synthase or a phosphatidylglycerophosphate synthase, respectively. The L-1-phosphatidylserine transforms into L-1-phosphatidylethanolamine through a phosphatidylserine decarboxylase. On the other hand, L-1-phosphatidylglycerol-phosphate gets transformed into an L-1-phosphatidyl-glycerol through a phosphatidylglycerophosphatase. These 2 products combine to produce a cardiolipin and an ethanolamine. The L-1 phosphatidyl-glycerol can also interact with cardiolipin synthase resulting in a glycerol and a cardiolipin.